One subsystem of Phycisphaera-mikurensis (paromita98/RECONSTRUCTION-OF-GENOME-SCALE-METABOLIC-MODEL), a genome-scale metabolic model of Phycisphaera mikurensis: 8 reactions.

reaction | equation | compartment | EC | gene rule | PMID
3alpha-Hydroxy-5beta-cholanate:NAD+ oxidoreductase | NAD + Lithocholate ⇌ H+ + NADH + 3-Oxo-5beta-cholanate | cytosol | 1.1.1.52 | - | -
3beta-hydroxycholanate 3-dehydrogenase (NAD+) forming isoLCA | NAD + Isolithocholate ⇌ H+ + NADH + 3-Oxo-5beta-cholanate | cytosol | 1.1.1.391 | - | -
3,7,12-trioxo-5beta-cholanate dehydrogenase | NAD + Cholate ⇌ H+ + NADH + (5beta,7alpha,12alpha)-7,12-dihydroxy-3-oxocholan-24-oate | cytosol | 1.1.1.52 | - | -
3beta-hydroxysteroid dehydrogenase | H+ + NADH + (5beta,7alpha,12alpha)-7,12-dihydroxy-3-oxocholan-24-oate ⇌ NAD + (3beta,5beta,7alpha,12alpha)-3,7,12-trihydroxycholan-24-oate | cytosol | 1.1.1.391 | - | -
3beta-hydroxycholanate 3-dehydrogenase (NAD+) forming isoDCA | NAD + 3beta,12alpha-dihydroxy-5beta-cholan-24-oate ⇌ H+ + NADH + (5beta,12alpha)-12-hydroxy-3-oxocholan-24-oate | cytosol | - | - | -
3alpha-hydroxycholanate dehydrogenase (NAD+) utilizing DCA | NAD + Deoxycholate ⇌ H+ + NADH + (5beta,12alpha)-12-hydroxy-3-oxocholan-24-oate | cytosol | - | - | -
3-alpha hydroxysteroid dehydrogenase, NAD+ dependent | NAD [cytosol] + Cholate [extracellular space] ⇌ H+ [cytosol] + NADH [cytosol] + (5beta,7alpha,12alpha)-7,12-dihydroxy-3-oxocholan-24-oate [extracellular space] | several | 1.1.1.52 | - | -
3-beta hydroxysteroid dehydrogenase, NAD+ dependent | H+ [cytosol] + NADH [cytosol] + (5beta,7alpha,12alpha)-7,12-dihydroxy-3-oxocholan-24-oate [extracellular space] ⇌ NAD [cytosol] + (3beta,5beta,7alpha,12alpha)-3,7,12-trihydroxycholan-24-oate [extracellular space] | several | 1.1.1.391 | - | -

Subsystem: iso-bile acids biosynthesis I